ABC transporters - Streptococcus pyogenes Alab49 (serotype M53)
KEGG pathway stz02010
Organism: Streptococcus pyogenes Alab49 (serotype M53) (Prokaryotes > Bacteria > Bacilli > Streptococcus)
Projected from a reference pathway through KEGG orthologs, so not all of it need apply to this organism.
Class: Environmental Information Processing > Membrane transport

The ATP-binding cassette (ABC) transporters form one of the largest known protein families, and are widespread in bacteria, archaea, and eukaryotes. They couple ATP hydrolysis to active transport of a wide variety of substrates such as ions, sugars, lipids, sterols, peptides, proteins, and drugs. The structure of a prokaryotic ABC transporter usually consists of three components; typically two integral membrane proteins each having six transmembrane segments, two peripheral proteins that bind and hydrolyze ATP, and a periplasmic (or lipoprotein) substrate-binding protein. Many of the genes for the three components form operons as in fact observed in many bacterial and archaeal genomes. On the other hand, in a typical eukaryotic ABC transporter, the membrane spanning protein and the ATP-binding protein are fused, forming a multi-domain protein with the membrane-spanning domain (MSD) and the nucleotide-binding domain (NBD).

Interactions and regulation (reference wiring, genes placed by orthology)
Key: -> activation, -| inhibition, => induced expression, =| repressed expression, --- binding, -+- dissociation, ..> indirect effect, -/- lost interaction, ... state change.
Orthophosphate is linked to the complex of SPYALAB49_000942 [pstB]/SPYALAB49_000943 [pstB] + pstA + pstC + pstS (relation type not given)
L-Glutamine is linked to the complex of SPYALAB49_001068 [glnQ] + SPYALAB49_001067 [glnH] (relation type not given)
Spermidine/Putrescine is linked to the complex of SPYALAB49_000824 [potA] + SPYALAB49_000825 [potB] + SPYALAB49_000826 [potC] + SPYALAB49_000827 [potD] (relation type not given)
Fe3+ is linked to SPYALAB49_000808 [afuA] (relation type not given)
L-Cystine is linked to the complex of tcyN + yecS/yxeN + yckB/SPYALAB49_000302 [tcyA] (relation type not given)
L-Arginine/L-Lysine/L-Histidine is linked to the complex of SPYALAB49_000625 [artP] + SPYALAB49_001220 [artQ] + SPYALAB49_001219 [artR] (relation type not given)
Maltose/Maltodextrin is linked to SPYALAB49_001668 [msmX] (relation type not given)
Betaine/Choline/L-Proline is linked to the complex of proV + busAB (relation type not given)
Betaine/Choline/L-Proline is linked to the complex of SPYALAB49_000852 [opuA] + SPYALAB49_000853 [opuC] (relation type not given)
Galactose oligosaccharide/Cyclomaltodextrin/Maltodextrin is linked to the complex of SPYALAB49_001668 [msmX] + SPYALAB49_001057 [ganQ] + SPYALAB49_001056 [ganP] + SPYALAB49_001055 [cycB] (relation type not given)
L-Lysine is linked to the complex of SPYALAB49_000268 [lysY] + SPYALAB49_000269 [lysX1] (relation type not given)
Melibiose/Raffinose/Isomaltotriose is linked to SPYALAB49_001668 [msmX] (relation type not given)
Mannitol/D-Sorbitol is linked to SPYALAB49_001668 [msmX] (relation type not given)
D-Methionine is linked to the complex of SPYALAB49_000304 [metN] + SPYALAB49_000305 [metI] + SPYALAB49_000303 [metQ] (relation type not given)
Sucrose/Maltose/alpha,alpha-Trehalose is linked to SPYALAB49_001668 [msmX] (relation type not given)
Aldotetraouronic acid is linked to the complex of SPYALAB49_001287 [lplC] + SPYALAB49_001288 [lplB] + SPYALAB49_001286 [lplA] (relation type not given)
Oligopeptide is linked to the complex of SPYALAB49_000286 [oppF] + SPYALAB49_000285 [oppD] + SPYALAB49_000284 [oppC] + SPYALAB49_000283 [oppB] + sarA (relation type not given)
Cellobiose is linked to SPYALAB49_001668 [msmX] (relation type not given)
alpha-1,5-L-Arabinobiose/alpha-1,5-L-Arabinotriose/alpha-1,5-L-Arabinotetraose is linked to SPYALAB49_001668 [msmX] (relation type not given)
Chitobiose is linked to SPYALAB49_001668 [msmX] (relation type not given)
D-Glucose/D-Mannose is linked to SPYALAB49_001668 [msmX] (relation type not given)
Adenosine/Inosine/Uridine is linked to the complex of SPYALAB49_000176 [bmpA]/SPYALAB49_000933 [bmpA] + SPYALAB49_000930 [nupC] + SPYALAB49_000932 [nupA] + SPYALAB49_000931 [nupB] (relation type not given)
Zinc cation is linked to the complex of SPYALAB49_000119 [znuC] + SPYALAB49_000120 [znuB] + lmb/SPYALAB49_000575 [znuA] (relation type not given)
Fe2+/Fe3+/Copper is linked to the complex of SPYALAB49_000399 [mtsB] + SPYALAB49_000400 [mtsC] + mtsA (relation type not given)
Biotin is linked to SPYALAB49_000214 [bioY] (relation type not given)
Biotin is linked to the complex of SPYALAB49_001514 [ecfT]/SPYALAB49_001846 [ecfT] + SPYALAB49_001848 [ecfA1] + SPYALAB49_000214 [bioY] + SPYALAB49_001847 [ecfA2] (relation type not given)

Genes
SPYALAB49_000808: bacterial extracellular solute-binding family protein [K02012]
SPYALAB49_000827: bacterial extracellular solute-binding family protein [K11069]
SPYALAB49_000826: binding--dependent transport system inner membrane component family protein [K11070]
SPYALAB49_000825: binding--dependent transport system inner membrane component family protein [K11071]
SPYALAB49_000824: ABC transporter family protein [K11072; EC 7.6.2.11]
busAB (SPYALAB49_000194): betaine ABC transporter permease and substrate binding protein [K02001, K02002]
proV (SPYALAB49_000193): glycine betaine/L-proline transport ATP binding subunit [K02000; EC 7.6.2.9]
SPYALAB49_000853: substrate binding domain of ABC-type glycine betaine transport system family protein [K05845]
SPYALAB49_000852: ABC transporter family protein [K05847; EC 7.6.2.9]
SPYALAB49_001668: ABC transporter family protein [K10112; EC 7.5.2.-]
SPYALAB49_001055: bacterial extracellular solute-binding family protein [K15770]
SPYALAB49_001056: binding--dependent transport system inner membrane component family protein [K15771]
SPYALAB49_001057: binding--dependent transport system inner membrane component family protein [K15772]
SPYALAB49_001286: bacterial extracellular solute-binding family protein [K17318]
SPYALAB49_001288: binding--dependent transport system inner membrane component family protein [K17319]
SPYALAB49_001287: binding--dependent transport system inner membrane component family protein [K17320]
SPYALAB49_000176: basic membrane family protein [K07335]
SPYALAB49_000933: basic membrane family protein [K07335]
SPYALAB49_000931: branched-chain amino acid transport system / permease component family protein [K23535]
SPYALAB49_000930: branched-chain amino acid transport system / permease component family protein [K23536]
SPYALAB49_000932: ABC transporter family protein [K23537]
pstS (SPYALAB49_000946): phosphate binding family protein [K02040]
pstC (SPYALAB49_000945): phosphate ABC transporter, permease protein PstC [K02037]
pstA (SPYALAB49_000944): phosphate ABC transporter, permease protein PstA [K02038]
SPYALAB49_000942: phosphate ABC transporter, ATP-binding protein [K02036; EC 7.3.2.1]
SPYALAB49_000943: phosphate ABC transporter, ATP-binding protein [K02036; EC 7.3.2.1]
SPYALAB49_001067: amino ABC transporter, permease, 3-TM region, His/Glu/Gln/Arg/opine family domain protein [K10036]
SPYALAB49_001068: amino acid ABC transporter [K10038; EC 7.4.2.1]
SPYALAB49_000302: bacterial extracellular solute-binding s, 3 family protein [K02424]
yckB (SPYALAB49_000733): putative ABC transporter extracellular-binding protein yckB [K02424]
yecS (SPYALAB49_000734): inner membrane amino-acid ABC transporter permease protein yecS [K10009]
yxeN (SPYALAB49_001405): putative amino-acid permease protein yxeN [K10009]
tcyN (SPYALAB49_001404): L-cystine import ATP-binding protein TcyN [K10010; EC 7.4.2.1]
SPYALAB49_000625: bacterial extracellular solute-binding s, 3 family protein [K23059]
SPYALAB49_001220: amino ABC transporter, permease, 3-TM region, His/Glu/Gln/Arg/opine family domain protein [K17077]
SPYALAB49_001219: ABC transporter family protein [K23060; EC 7.4.2.1]
SPYALAB49_000269: amino ABC transporter, permease, 3-TM region, His/Glu/Gln/Arg/opine family domain protein [K17073]
SPYALAB49_000268: ABC transporter family protein [K17076]
SPYALAB49_000303: NLPA lipofamily protein [K02073]
SPYALAB49_000305: binding--dependent transport system inner membrane component family protein [K02072]
SPYALAB49_000304: ABC transporter family protein [K02071]
sarA (SPYALAB49_000282): oligopeptide-binding protein sarA [K15580]
SPYALAB49_000283: binding--dependent transport system inner membrane component family protein [K15581]
SPYALAB49_000284: binding--dependent transport system inner membrane component family protein [K15582]
SPYALAB49_000285: oligopeptide/dipeptide ABC transporter, ATP-binding, C-terminal domain protein [K15583]
SPYALAB49_000286: ABC transporter family protein [K10823]
SPYALAB49_000575: hypothetical protein [K09815]
lmb (SPYALAB49_001695): laminin binding protein [K09815]
SPYALAB49_000120: fecCD transport family protein [K09816]
SPYALAB49_000119: ABC transporter family protein [K09817; EC 7.2.2.20]
mtsA (SPYALAB49_000398): metal ABC transporter substrate-binding lipoprotein [K11704]
SPYALAB49_000400: ABC 3 transport family protein [K11705]
SPYALAB49_000399: ABC transporter family protein [K11706]
SPYALAB49_000214: bioY family protein [K03523]
SPYALAB49_001514: cobalt transport family protein [K16785]
SPYALAB49_001846: cobalt transport family protein [K16785]
SPYALAB49_001848: ABC transporter family protein [K16786; EC 7.-.-.-]
SPYALAB49_001847: ABC transporter family protein [K16787; EC 7.-.-.-]
SPYALAB49_000564: permease family protein [K09811]
ftsE (SPYALAB49_000563): cell division ATP-binding protein FtsE [K09812]
SPYALAB49_000229: ABC transporter transmembrane region family protein [K18891]
SPYALAB49_000230: ABC transporter transmembrane region family protein [K18892]
SPYALAB49_000867: ABC transporter transmembrane region family protein [K18887]
SPYALAB49_000868: ABC transporter transmembrane region family protein [K18888]
SPYALAB49_000421: peptidase C39 family protein [K20344]
SPYALAB49_000437: lactococcin-G-processing and transport ATP-binding protein LagD [K20344]
